Cardiolipin Biosynthesis CL(13:0/i-13:0/21:0/i-22:0) (PW198833)

Organism: Homo sapiens
Category: Metabolic

Summary
Cardiolipin (CL) is an important component of the inner mitochondrial membrane where it constitutes about 20% of the total lipid composition. It is essential for the optimal function of numerous enzymes that are involved in mitochondrial energy metabolism (Wikipedia). Cardiolipin biosynthesis occurs mainly in the mitochondria, but there also exists an alternative synthesis route for CDP-diacylglycerol that takes place in the endoplasmic reticulum. This second route may supplement this pathway. All membrane-localized enzymes are coloured dark green in the image. First, dihydroxyacetone phosphate (or glycerone phosphate) from glycolysis is used by the cytosolic enzyme glycerol-3-phosphate dehydrogenase [NAD(+)] to synthesize sn-glycerol 3-phosphate. Second, the mitochondrial outer membrane enzyme glycerol-3-phosphate acyltransferase esterifies an acyl-group to the sn-1 position of sn-glycerol 3-phosphate to form 1-acyl-sn-glycerol 3-phosphate (lysophosphatidic acid or LPA). Third, the enzyme 1-acyl-sn-glycerol-3-phosphate acyltransferase converts LPA into phosphatidic acid (PA or 1,2-diacyl-sn-glycerol 3-phosphate) by esterifying an acyl-group to the sn-2 position of the glycerol backbone. PA is then transferred to the inner mitochondrial membrane to continue cardiolipin synthesis. Fourth, magnesium-dependent phosphatidate cytidylyltransferase catalyzes the conversion of PA into CDP-diacylglycerol. Fifth, CDP-diacylglycerol--glycerol-3-phosphate 3-phosphatidyltransferase synthesizes phosphatidylglycerophosphate (PGP). Sixth, phosphatidylglycerophosphatase and protein-tyrosine phosphatase dephosphorylates PGP to form phosphatidylglycerol (PG). Last, cardiolipin synthase catalyzes the synthesis of cardiolipin by transferring a phosphatidyl group from a second CDP-diacylglycerol to PG. It requires a divalent metal cation cofactor.

References
PMID 16678169, PMID 21173190, PMID 22409430, PMID 18238778, PMID 16460752